One subsystem of Lactobacillus paracasei subsp. paracasei 8700:2 (Tjmoutinho/Lactobacillus), a genome-scale metabolic model of Lacticaseibacillus paracasei subsp. paracasei 8700:2: 23 reactions and 33 genes.
The model file names no subsystems; reactions are grouped by the subsystem or pathway that their identifiers have in BiGG, VMH, KEGG or MetaCyc, so a group may be only a fragment of its pathway.

1. ATP:oxaloacetate carboxy-lyase (transphosphorylating;phosphoenolpyruvate-forming), EC 4.1.1.49
   ATP + Oxaloacetate => ADP + CO2 + Phosphoenolpyruvate  (cytosol)
   Genes: 537973_._8_._peg_._846

2. ITP:oxaloacetate carboxy-lyase (adding ITP; phosphoenolpyruvate-forming), EC 4.1.1.32
   Oxaloacetate + ITP <=> CO2 + Phosphoenolpyruvate + IDP  (cytosol)
   Genes: 537973_._8_._peg_._661

3. ATP:pyruvate 2-O-phosphotransferase, EC 2.7.1.40
   ATP + Pyruvate <=> ADP + Phosphoenolpyruvate + H+  (cytosol)
   Genes: 537973_._8_._peg_._149

4. 2-phospho-D-glycerate hydro-lyase (phosphoenolpyruvate-forming), EC 4.2.1.11
   2-Phospho-D-glycerate <=> H2O + Phosphoenolpyruvate  (cytosol)
   Genes: 537973_._8_._peg_._1927 or 537973_._8_._peg_._867

5. Salicin 6-phosphate glucohydrolase, EC 3.2.1.86
   H2O + Salicin-6P => beta-D-Glucose 6-phosphate + Saligenin  (cytosol)
   Genes: (537973_._8_._peg_._1219 or 537973_._8_._peg_._2188 or 537973_._8_._peg_._2498 or 537973_._8_._peg_._807) or (537973_._8_._peg_._1219 or 537973_._8_._peg_._2188 or 537973_._8_._peg_._2498 or 537973_._8_._peg_._807)

6. beta-D-Glucose 6-phosphate ketol-isomerase, EC 5.3.1.9
   beta-D-Glucose 6-phosphate <=> D-fructose-6-phosphate  (cytosol)
   Genes: 537973_._8_._peg_._366

7. ATP:beta-D-glucose 6-phosphotransferase, EC 2.7.1.1, 2.7.1.2
   ATP + beta-D-Glucose <=> ADP + H+ + beta-D-Glucose 6-phosphate  (cytosol)
   Genes: 537973_._8_._peg_._692

8. alpha-D-Glucose 6-phosphate ketol-isomerase, EC 5.1.3.15, 5.3.1.9
   D-glucose-6-phosphate <=> beta-D-Glucose 6-phosphate  (cytosol)
   Genes: 537973_._8_._peg_._366

9. D-Glyceraldehyde-3-phosphate:NAD+ oxidoreductase(phosphorylating), EC 1.2.1.12, 1.2.1.59
   NAD + Phosphate + Glyceraldehyde3-phosphate <=> NADH + H+ + 1,3-Bisphospho-D-glycerate  (cytosol)
   Genes: 537973_._8_._peg_._864

10. ATP:3-phospho-D-glycerate 1-phosphotransferase, EC 2.7.2.3
   ATP + 3-Phosphoglycerate <=> ADP + 1,3-Bisphospho-D-glycerate  (cytosol)
   Genes: 537973_._8_._peg_._865

11. 3-phospho-D-glycerate 1,2-phosphomutase, EC 5.4.2.1, 5.4.2.4
   H+ + 1,3-Bisphospho-D-glycerate <=> DPG  (cytosol)
   Genes: 537973_._8_._peg_._642

12. GTP:oxaloacetate carboxy-lyase (adding GTP;phosphoenolpyruvate-forming), EC 4.1.1.32
   Oxaloacetate + GTP => CO2 + GDP + Phosphoenolpyruvate  (cytosol)
   Genes: 537973_._8_._peg_._661

13. (S)-Lactate:NAD+ oxidoreductase, EC 1.1.1.27
   NAD + L-Lactate <=> NADH + Pyruvate + H+  (cytosol)
   Genes: (537973_._8_._peg_._1051 or 537973_._8_._peg_._1415 or 537973_._8_._peg_._195 or 537973_._8_._peg_._2562) or (537973_._8_._peg_._1051 or 537973_._8_._peg_._1415 or 537973_._8_._peg_._195 or 537973_._8_._peg_._2562)

14. pyruvate:thiamin diphosphate acetaldehydetransferase (decarboxylating), EC 1.2.4.1, 2.2.1.6, 4.1.1.1
   Pyruvate + TPP + H+ => CO2 + 2-Hydroxyethyl-ThPP  (cytosol)
   Genes: 537973_._8_._peg_._1717 or (537973_._8_._peg_._198 and 537973_._8_._peg_._199)

15. 2-(alpha-Hydroxyethyl)thiamine diphosphate:lipoamide, EC 1.2.4.1
   Lipoamide + 2-Hydroxyethyl-ThPP <=> TPP + S-Acetyldihydrolipoamide  (cytosol)
   Genes: 537973_._8_._peg_._198 and 537973_._8_._peg_._199

16. acetyl-CoA:enzyme N6-(dihydrolipoyl)lysine S-acetyltransferase, EC 2.3.1.12
   Acetyl-CoA + Dihydrolipoamide <=> CoA + S-Acetyldihydrolipoamide  (cytosol)
   Genes: 537973_._8_._peg_._197

17. D-glyceraldehyde-3-phosphate aldose-ketose-isomerase, EC 5.3.1.1
   Glyceraldehyde3-phosphate <=> Glycerone-phosphate  (cytosol)
   Genes: 537973_._8_._peg_._1528 or 537973_._8_._peg_._866

18. D-Glucose-1-phosphate:D-glucose-1-phosphate 6-phosphotransferase, EC 2.7.1.41
   2 H+ + 2 Glucose-1-phosphate <=> D-Glucose + alpha-D-glucose-1,6-biphosphate  (cytosol)
   Genes: 537973_._8_._peg_._1503 or 537973_._8_._peg_._1504

19. D-glucose 1-epimerase, EC 5.1.3.3
   D-Glucose <=> beta-D-Glucose  (cytosol)
   Genes: 537973_._8_._peg_._2604 or 537973_._8_._peg_._820

20. Arbutin 6-phosphate glucohydrolase, EC 3.2.1.86
   H2O + Arbutin-6P => Quinol + beta-D-Glucose 6-phosphate  (cytosol)
   Genes: (537973_._8_._peg_._1219 or 537973_._8_._peg_._2188 or 537973_._8_._peg_._2498 or 537973_._8_._peg_._807) or (537973_._8_._peg_._1219 or 537973_._8_._peg_._2188 or 537973_._8_._peg_._2498 or 537973_._8_._peg_._807)

21. 2-Phospho-D-glycerate 2,3-phosphomutase, EC 5.4.2.1, 5.4.2.11, 5.4.2.12
   2-Phospho-D-glycerate <=> 3-Phosphoglycerate  (cytosol)
   Genes: 537973_._8_._peg_._1848 or 537973_._8_._peg_._2141

22. Ethanol:NAD+ oxidoreductase, EC 1.1.1.1, 1.1.1.71
   NAD + Ethanol <=> NADH + H+ + Acetaldehyde  (cytosol)
   Genes: (537973_._8_._peg_._2223 or 537973_._8_._peg_._2705) or (537973_._8_._peg_._2223 or 537973_._8_._peg_._2705)

23. alpha-D-Glucose 1-phosphate 1,6-phosphomutase, EC 5.4.2.2, 5.4.2.5
   Glucose-1-phosphate <=> D-glucose-6-phosphate  (cytosol)
   Genes: 537973_._8_._peg_._879

Genes: 537973_._8_._peg_._846, 537973_._8_._peg_._198, 537973_._8_._peg_._199, 537973_._8_._peg_._661, 537973_._8_._peg_._149, 537973_._8_._peg_._1219, 537973_._8_._peg_._2188, 537973_._8_._peg_._2498, 537973_._8_._peg_._807, 537973_._8_._peg_._864, 537973_._8_._peg_._366, 537973_._8_._peg_._1051, 537973_._8_._peg_._1415, 537973_._8_._peg_._195, 537973_._8_._peg_._2562, 537973_._8_._peg_._1528, 537973_._8_._peg_._866, 537973_._8_._peg_._197, 537973_._8_._peg_._692, 537973_._8_._peg_._1503, 537973_._8_._peg_._1504, 537973_._8_._peg_._865, 537973_._8_._peg_._1848, 537973_._8_._peg_._2141, 537973_._8_._peg_._2223, 537973_._8_._peg_._2705, 537973_._8_._peg_._1717, 537973_._8_._peg_._1927, 537973_._8_._peg_._867, 537973_._8_._peg_._642, 537973_._8_._peg_._879, 537973_._8_._peg_._2604, 537973_._8_._peg_._820

Subsystem: Glycolysis / Gluconeogenesis